Starch and sucrose metabolism in Escherichia coli O103H2 str CVM9450
Subsystem of AGORA2 Escherichia coli O103H2 str CVM9450, a genome-scale metabolic model of Escherichia coli O103H2 str CVM9450, version 2.01. It holds 27 reactions and 34 genes.

reaction | equation | compartment | EC | gene rule | PMID
1,4-beta-D-Glucan glucohydrolase | cellobiose + H2O -> 2 D-glucose | cytosol | 3.2.1.21 | WP_000871519.1 | -
beta-glucosidase (methyl-alpha-D-glucoside) | H2O + alpha-Methyl-D-glucoside <-> D-glucose + methanol | cytosol | 3.2.1.21 | WP_000871519.1 | -
beta-glucosidase | H2O + beta-Methylglucoside <-> D-glucose + methanol | cytosol | 3.2.1.21 | WP_000871519.1 | -
Maltose phosphorylase | Maltose + phosphate <-> beta D-Glucose 1-phosphate + D-glucose | cytosol | 2.4.1.8 | BD93_RS06110 and BD93_RS06110 | -
alpha,alpha-Trehalose:orthophosphate beta-D-glucosyltransferase | phosphate + Trehalose <-> beta D-Glucose 1-phosphate + D-glucose | cytosol | 2.4.1.64 | BD93_RS06110 and BD93_RS06110 | -
Sucrose:sucrose 1F-beta-D-fructosyltransferase | 2 Sucrose <-> 1F-beta-D-Fructosylsucrose + D-glucose | cytosol | - | WP_001299049.1 or BD93_RS13475 | -
beta-glucoside kinase, cellobiose kinase | ATP + cellobiose -> 6-Phospho-beta-D-glucosyl-(1,4)-D-glucose + ADP + H+ | cytosol | - | WP_001116548.1 or BD93_RS20550 | -
glycogen synthase (ADPGlc) | ADP alpha-D-glucoside(2-) -> ADP + Glycogen + H+ | cytosol | 2.4.1.21 | BD93_RS08930 | -
glycogen phosphorylase | Glycogen + phosphate -> D-Glucose 1-phosphate | cytosol | - | (WP_000081909.1 or BD93_RS09000) or (WP_000993449.1 or BD93_RS08935) | -
3 phospho D glyceroyl phosphate alpha D glucose 1 phosphate 6 phosphotransferase | 3-Phospho-D-glyceroyl phosphate + D-Glucose 1-phosphate -> 3-Phospho-D-glycerate + Alpha-D-Glucose 1,6-bisphosphate | cytosol | - | BD93_RS10470 | -
D Glucose 1 phosphate D glucose 1 phosphate 6 phosphotransferase irreversible | 2 D-Glucose 1-phosphate + H+ -> Alpha-D-Glucose 1,6-bisphosphate + D-glucose | cytosol | - | WP_001296796.1 | -
Maltodextrin phosphorylase (maltopentaose) | maltopentaose + phosphate <-> D-Glucose 1-phosphate + Maltotetraose | cytosol | 2.4.1.1 | BD93_RS09000 or WP_000081909.1 | -
Maltodextrin phosphorylase (maltohexaose) | Maltohexaose + phosphate <-> D-Glucose 1-phosphate + maltopentaose | cytosol | 2.4.1.1 | BD93_RS09000 or WP_000081909.1 | -
Maltodextrin phosphorylase (maltoheptaose) | maltoheptaose + phosphate <-> D-Glucose 1-phosphate + Maltohexaose | cytosol | 2.4.1.1 | WP_000081909.1 or BD93_RS09000 | -
Amylomaltase (maltohexaose) | Maltose + Maltohexaose -> D-glucose + maltoheptaose | cytosol | 2.4.1.25 | BD93_RS09005 | -
Amylomaltase (maltopentaose) | Maltose + maltopentaose -> D-glucose + Maltohexaose | cytosol | 2.4.1.25 | BD93_RS09005 | -
Amylomaltase (maltotetraose) | Maltose + Maltotetraose -> D-glucose + maltopentaose | cytosol | 2.4.1.25 | BD93_RS09005 | -
maltose-6-phosphate hydrolase | H2O + Maltose 6-phosphate -> D-Glucose 6-phosphate + D-glucose | cytosol | 3.2.1.122 | - | -
alpha,alpha-trehalose-phosphate synthase (UDP-forming) | D-Glucose 6-phosphate + UDPglucose -> H+ + alpha,alpha-Trehalose 6-phosphate + UDP | cytosol | 2.4.1.15 | BD93_RS16755 | -
trehalose-6-phosphate hydrolase | H2O + alpha,alpha-Trehalose 6-phosphate -> D-Glucose 6-phosphate + D-glucose | cytosol | 3.2.1.93 | BD93_RS02655 | -
trehalose-phosphatase | H2O + alpha,alpha-Trehalose 6-phosphate -> phosphate + Trehalose | cytosol | 3.1.3.12 | BD93_RS16750 or WP_001295645.1 | -
maltose trehalose isomerase | Trehalose <-> Maltose | cytosol | 5.4.99.16 | WP_000064227.1 or BD93_RS24820 | -
Amylomaltase (maltotriose) | Maltose + maltotriose -> D-glucose + Maltotetraose | cytosol | 2.4.1.25 | BD93_RS09005 | -
Alpha-Glucosidase | H2O + Maltose -> 2 D-glucose | cytosol | 3.2.1.20 | (WP_000695479.1 or WP_000380838.1) or BD93_RS24050 or (BD93_RS09510 or WP_000648992.1) | -
maltose O-acetyltransferase | Acetyl-CoA + Maltose <-> Acetyl-maltose + CoA | cytosol | 2.3.1.79 | WP_000102564.1 or BD93_RS24345 | -
Alpha, Alpha-Trehalase | H2O + Trehalose -> 2 D-glucose | cytosol | 3.2.1.28 | (WP_000934218.1 or BD93_RS15815 or WP_000841709.1) or BD93_RS08325 or (WP_000945924.1 or BD93_RS18120) | -
UDPglucose Pyrophosphohydrolase | H2O + UDPglucose -> D-Glucose 1-phosphate + 2 H+ + UMP | cytosol | 3.6.1.45, 3.6.1.8, 3.6.1.9 | BD93_RS24455 | -

Genes: BD93_RS09005, WP_000871519.1, WP_001116548.1, BD93_RS20550, BD93_RS10470, WP_001296796.1, WP_000081909.1, BD93_RS09000, WP_000993449.1, BD93_RS08935, BD93_RS08930, WP_000695479.1, WP_000380838.1, BD93_RS24050, BD93_RS09510, WP_000648992.1, WP_000102564.1, BD93_RS24345, BD93_RS06110, WP_000064227.1, BD93_RS24820, WP_001299049.1, BD93_RS13475, BD93_RS02655, BD93_RS16750, WP_001295645.1, BD93_RS16755, WP_000934218.1, BD93_RS15815, WP_000841709.1, BD93_RS08325, WP_000945924.1, BD93_RS18120, BD93_RS24455